Cardiolipin Biosynthesis CL(a-13:0/i-13:0/i-14:0/i-12:0) (SMP0045726, PW046632)

Organism: Homo sapiens
Category: Disease

Steps:
1. NADH + Dihydroxyacetone phosphate + Hydrogen Ion => NAD + Glycerol 3-phosphate; enzyme: Glycerol-3-phosphate dehydrogenase [NAD(+)], cytoplasmic (GPD1)
2. Anteisotridecanoyl-CoA + Glycerol 3-phosphate => Coenzyme A + LPA(a-13:0/0:0); enzyme: Glycerol-3-phosphate acyltransferase 1, mitochondrial (GPAM)
3. LPA(a-13:0/0:0) + Isotridecanoyl-CoA => Coenzyme A + PA(a-13:0/i-13:0); enzyme: 1-acyl-sn-glycerol-3-phosphate acyltransferase epsilon (AGPAT5)
4. Cytidine triphosphate + PA(a-13:0/i-13:0) => CDP-DG(a-13:0/i-13:0) + Pyrophosphate; enzyme: Phosphatidate cytidylyltransferase 2 (CDS2); EC 2.7.7.41
5. CDP-DG(a-13:0/i-13:0) + Glycerol 3-phosphate => Cytidine monophosphate + PGP(a-13:0/i-13:0); enzyme: CDP-diacylglycerol--glycerol-3-phosphate 3-phosphatidyltransferase, mitochondrial (PGS1); EC 2.7.8.5
6. PGP(a-13:0/i-13:0) + Water => PG(a-13:0/i-13:0) + Phosphate; enzyme: Phosphatidylglycerophosphatase and protein-tyrosine phosphatase 1 (PTPMT1)
7. PG(a-13:0/i-13:0) + CDP-DG(i-14:0/i-12:0) => Cytidine monophosphate + CL(a-13:0/i-13:0/i-14:0/i-12:0); enzyme: Cardiolipin synthase (CRLS1)

Linked pathways:
Glycolysis via Dihydroxyacetone phosphate

Proteins:
Phosphatidate cytidylyltransferase 2 (CDS2, O95674); Cardiolipin synthase (CRLS1, Q9UJA2); CDP-diacylglycerol--glycerol-3-phosphate 3-phosphatidyltransferase, mitochondrial (PGS1, Q32NB8); Glycerol-3-phosphate acyltransferase 1, mitochondrial (GPAM, Q9HCL2); Glycerol-3-phosphate dehydrogenase [NAD(+)], cytoplasmic (GPD1, P21695); Phosphatidylglycerophosphatase and protein-tyrosine phosphatase 1 (PTPMT1, Q8WUK0); 1-acyl-sn-glycerol-3-phosphate acyltransferase epsilon (AGPAT5, Q9NUQ2)

Metabolites:
Anteisotridecanoyl-CoA; CDP-DG(a-13:0/i-13:0); CDP-DG(i-14:0/i-12:0); CL(a-13:0/i-13:0/i-14:0/i-12:0); Coenzyme A; Cytidine monophosphate; Cytidine triphosphate; Dihydroxyacetone phosphate; Glycerol 3-phosphate; Hydrogen Ion; Isotridecanoyl-CoA; LPA(a-13:0/0:0); NAD; NADH; PA(a-13:0/i-13:0); PG(a-13:0/i-13:0); PGP(a-13:0/i-13:0); Phosphate; Pyrophosphate; Water

Description:
Cardiolipin (CL) is an important component of the inner mitochondrial membrane where it constitutes about 20% of the total lipid composition. It is essential for the optimal function of numerous enzymes that are involved in mitochondrial energy metabolism. (Wikipedia) Cardiolipin biosynthesis occurs mainly in the mitochondria, but there also exists an alternative synthesis route for CDP-diacylglycerol that takes place in the endoplasmic reticulum. This second route may supplement this pathway. All membrane-localized enzymes are coloured dark green in the image. First, dihydroxyacetone phosphate (or glycerone phosphate) from glycolysis is used by the cytosolic enzyme glycerol-3-phosphate dehydrogenase [NAD(+)] to synthesize sn-glycerol 3-phosphate. Second, the mitochondrial outer membrane enzyme glycerol-3-phosphate acyltransferase esterifies an acyl-group to the sn-1 position of sn-glycerol 3-phosphate to form 1-acyl-sn-glycerol 3-phosphate (lysophosphatidic acid or LPA). Third, the enzyme 1-acyl-sn-glycerol-3-phosphate acyltransferase converts LPA into phosphatidic acid (PA or 1,2-diacyl-sn-glycerol 3-phosphate) by esterifying an acyl-group to the sn-2 position of the glycerol backbone. PA is then transferred to the inner mitochondrial membrane to continue cardiolipin synthesis. Fourth, magnesium-dependent phosphatidate cytidylyltransferase catalyzes the conversion of PA into CDP-diacylglycerol. Fifth, CDP-diacylglycerol--glycerol-3-phosphate 3-phosphatidyltransferase synthesizes phosphatidylglycerophosphate (PGP). Sixth, phosphatidylglycerophosphatase and protein-tyrosine phosphatase dephosphorylates PGP to form phosphatidylglycerol (PG). Last, cardiolipin synthase catalyzes the synthesis of cardiolipin by transferring a phosphatidyl group from a second CDP-diacylglycerol to PG. It requires a divalent metal cation cofactor. Newly synthesized cardiolipins undergo remodeling, a process carried out by the enzyme tafazzin. A mutated tafazzin gene disrupts this post-synthetic remodeling and causes Barth syndrome (BTHS), an X-linked human disease (PMID: 16973164). BTHS patients seem to lack acyl specificity and consequently, many potential cardiolipin species can exist (PMID: 16226238).

References:
PMID 16678169, PMID 21173190, PMID 22409430, PMID 18238778, PMID 16460752, PMID 24549054, PMID 7772607, PMID 14702039, PMID 17974005